AGORA2 Escherichia coli FDA504: Transport, periplasmatic (part 5 of 6)
Organism: Escherichia coli FDA504
1140 reactions.

reaction | equation | compartment | EC | gene rule | PMID
MOPStex: 3-(n-Morpholino)Propanesulfonic Acid diffusion extracellular to periplasm | 3-(n-Morpholino)Propanesulfonic Acid [extracellular space] <-> 3-(n-Morpholino)Propanesulfonic Acid [periplasm] | several | - | - | -
MOPSabcpp: MOPS transport via ABC system, periplasmatic | ATP [cytosol] + H2O [cytosol] + 3-(n-Morpholino)Propanesulfonic Acid [periplasm] -> ADP [cytosol] + H+ [cytosol] + 3-(n-Morpholino)Propanesulfonic Acid [cytosol] + phosphate [cytosol] | several | - | - | -
MQN7tepp: Menaquinone 7 secretion, periplasmatic | Menaquinone 7 [cytosol] -> Menaquinone 7 [periplasm] | several | - | - | -
MQN7tex: Menaquinone 7 diffusion extracellular to periplasm | Menaquinone 7 [extracellular space] <-> Menaquinone 7 [periplasm] | several | - | - | -
MRPHN_3GLCtex: Morphine 3-Glucuronide diffusion extracellular to periplasm | Morphine 3-Glucuronide [extracellular space] <-> Morphine 3-Glucuronide [periplasm] | several | - | - | -
MRPHN_3GLCt2pp: Glucuronate transport in via proton symport Morphine 3-Glucuronide, periplasmatic | H+ [periplasm] + Morphine 3-Glucuronide [periplasm] -> H+ [cytosol] + Morphine 3-Glucuronide [cytosol] | several | - | - | -
MRPHN_6GLCtex: Morphine 6-Glucuronide diffusion extracellular to periplasm | Morphine 6-Glucuronide [extracellular space] <-> Morphine 6-Glucuronide [periplasm] | several | - | - | -
MRPHN_6GLCt2pp: Glucuronate transport in via proton symport Morphine 6-Glucuronide, periplasmatic | H+ [periplasm] + Morphine 6-Glucuronide [periplasm] -> H+ [cytosol] + Morphine 6-Glucuronide [cytosol] | several | - | - | -
MRPHNtepp: beta-glucuronidase reaction product export Morphine, periplasmatic | Morphine [cytosol] -> Morphine [periplasm] | several | - | - | -
MRPHNtex: Morphine diffusion extracellular to periplasm | Morphine [extracellular space] <-> Morphine [periplasm] | several | - | - | -
MSO3tex: methanesulfonate diffusion extracellular to periplasm | methanesulfonate [extracellular space] <-> methanesulfonate [periplasm] | several | - | - | -
MSO3abcpp: methanesulfonate transport via ABC system (periplasm), periplasmatic | ATP [cytosol] + H2O [cytosol] + methanesulfonate [periplasm] -> ADP [cytosol] + H+ [cytosol] + methanesulfonate [cytosol] + phosphate [cytosol] | several | - | - | -
MTHFTepp: Transport of Thf, Extracellular , periplasmatic | 5-Methyltetrahydrofolate [cytosol] -> 5-Methyltetrahydrofolate [periplasm] | several | - | - | -
MTZ_GLCtex: Metronidazole Beta-D-Glucuronide diffusion extracellular to periplasm | Metronidazole Beta-D-Glucuronide [extracellular space] <-> Metronidazole Beta-D-Glucuronide [periplasm] | several | - | - | -
MTZ_GLCt2pp: Glucuronate transport in via proton symport Metronidazole Beta-D-Glucuronide, periplasmatic | H+ [periplasm] + Metronidazole Beta-D-Glucuronide [periplasm] -> H+ [cytosol] + Metronidazole Beta-D-Glucuronide [cytosol] | several | - | - | -
MTZtepp: beta-glucuronidase reaction product export Metronidazole, periplasmatic | Metronidazole [cytosol] -> Metronidazole [periplasm] | several | - | - | -
MTZtex: Metronidazole diffusion extracellular to periplasm | Metronidazole [extracellular space] <-> Metronidazole [periplasm] | several | - | - | -
NA1tex: Sodium diffusion extracellular to periplasm | Sodium [extracellular space] <-> Sodium [periplasm] | several | - | - | -
NACt2rpp: Nicotinic acid transport by proton symport reversible, periplasmatic | H+ [cytosol] + Nicotinate [cytosol] <-> H+ [periplasm] + Nicotinate [periplasm] | several | - | - | -
NACtex: Nicotinate diffusion extracellular to periplasm | Nicotinate [extracellular space] <-> Nicotinate [periplasm] | several | - | - | -
NAt3_1pp: Sodium Proton Antiporter (H:Na Is 1:1), periplasmatic | H+ [periplasm] + Sodium [cytosol] <-> H+ [cytosol] + Sodium [periplasm] | several | - | - | -
NCAMt2rpp: Nicotinamide transport by proton symport reversible, periplasmatic | H+ [cytosol] + Nicotinamide [cytosol] <-> H+ [periplasm] + Nicotinamide [periplasm] | several | - | - | -
NCAMtex: Nicotinamide diffusion extracellular to periplasm | Nicotinamide [extracellular space] <-> Nicotinamide [periplasm] | several | - | - | -
NCHLPHNCLtex: Nitrosochloramphenicol diffusion extracellular to periplasm | Nitrosochloramphenicol [extracellular space] <-> Nitrosochloramphenicol [periplasm] | several | - | - | -
NH4tbpp: Transport of Ammonium ion, periplasmatic | Ammonium [periplasm] <-> Ammonium [cytosol] | several | - | - | -
NH4tex: Ammonium diffusion extracellular to periplasm | Ammonium [extracellular space] <-> Ammonium [periplasm] | several | - | - | -
NMNtex: NMN diffusion extracellular to periplasm | NMN [extracellular space] <-> NMN [periplasm] | several | - | - | -
NMNPpp: NMN permease, periplasmatic | NMN [periplasm] -> NMN [cytosol] | several | - | - | -
NO2tex: Nitrite diffusion extracellular to periplasm | Nitrite [extracellular space] <-> Nitrite [periplasm] | several | - | - | -
NO2t2pp: nitrite transport in via proton symport, irreversible, periplasmatic | H+ [periplasm] + Nitrite [periplasm] -> H+ [cytosol] + Nitrite [cytosol] | several | - | - | -
NO3t7pp: nitrate transport in via nitrite antiport, periplasmatic | Nitrite [cytosol] + Nitrate [periplasm] -> Nitrite [periplasm] + Nitrate [cytosol] | several | - | - | -
NO3tex: Nitrate diffusion extracellular to periplasm | Nitrate [extracellular space] <-> Nitrate [periplasm] | several | - | - | -
NO3abcpp: nitrate transport via ABC system, periplasmatic | ATP [cytosol] + H2O [cytosol] + Nitrate [periplasm] -> ADP [cytosol] + H+ [cytosol] + Nitrate [cytosol] + phosphate [cytosol] | several | 3.6.3.26 | - | -
NO3t2pp: nitrate transport in via proton symport, periplasmatic | H+ [periplasm] + Nitrate [periplasm] -> H+ [cytosol] + Nitrate [cytosol] | several | - | - | -
NSLDP_M5_GLCtex: Nisoldipine (M5) Glucuronide diffusion extracellular to periplasm | Nisoldipine (M5) Glucuronide [extracellular space] <-> Nisoldipine (M5) Glucuronide [periplasm] | several | - | - | -
NSLDP_M5_GLCt2pp: Glucuronate transport in via proton symport Nisoldipine (M5) Glucuronide, periplasmatic | H+ [periplasm] + Nisoldipine (M5) Glucuronide [periplasm] -> H+ [cytosol] + Nisoldipine (M5) Glucuronide [cytosol] | several | - | - | -
NSLDP_M5tepp: beta-glucuronidase reaction product export Nisoldipine (M5), periplasmatic | Nisoldipine (M5) [cytosol] -> Nisoldipine (M5) [periplasm] | several | - | - | -
NSLDP_M5tex: Nisoldipine (M5) diffusion extracellular to periplasm | Nisoldipine (M5) [extracellular space] <-> Nisoldipine (M5) [periplasm] | several | - | - | -
NVERP_GLCtex: Norverapamil Glucuronide diffusion extracellular to periplasm | Norverapamil Glucuronide [extracellular space] <-> Norverapamil Glucuronide [periplasm] | several | - | - | -
NVERP_GLCt2pp: Glucuronate transport in via proton symport Norverapamil Glucuronide, periplasmatic | H+ [periplasm] + Norverapamil Glucuronide [periplasm] -> H+ [cytosol] + Norverapamil Glucuronide [cytosol] | several | - | - | -
NVERPtex: Norverapamil diffusion extracellular to periplasm | Norverapamil [extracellular space] <-> Norverapamil [periplasm] | several | - | - | -
NZPtex: Nitrazepam, Benzalin, Neozepam diffusion extracellular to periplasm | Nitrazepam, Benzalin, Neozepam [extracellular space] <-> Nitrazepam, Benzalin, Neozepam [periplasm] | several | - | - | -
N_OH_PHTN_GLCtex: N-Hydroxylated Phenacetin Glucuronide diffusion extracellular to periplasm | N-Hydroxylated Phenacetin Glucuronide [extracellular space] <-> N-Hydroxylated Phenacetin Glucuronide [periplasm] | several | - | - | -
N_OH_PHTN_GLCt2pp: Glucuronate transport in via proton symport N-Hydroxylated Phenacetin Glucuronide, periplasmatic | N-Hydroxylated Phenacetin Glucuronide [periplasm] + H+ [periplasm] -> N-Hydroxylated Phenacetin Glucuronide [cytosol] + H+ [cytosol] | several | - | - | -
N_OH_PHTNtepp: beta-glucuronidase reaction product export N-Hydroxylated Phenacetin, periplasmatic | N-Hydroxylated Phenacetin [cytosol] -> N-Hydroxylated Phenacetin [periplasm] | several | - | - | -
N_OH_PHTNtex: N-Hydroxylated Phenacetin diffusion extracellular to periplasm | N-Hydroxylated Phenacetin [extracellular space] <-> N-Hydroxylated Phenacetin [periplasm] | several | - | - | -
O2t5ipp: O2 transport in via diffusion, periplasmatic | O2 [periplasm] -> O2 [cytosol] | several | - | - | -
O2tex: O2 diffusion extracellular to periplasm | O2 [extracellular space] <-> O2 [periplasm] | several | - | - | -
OCDCAtex: octadecanoate (n-C18:0) diffusion extracellular to periplasm | octadecanoate (n-C18:0) [extracellular space] <-> octadecanoate (n-C18:0) [periplasm] | several | - | - | -
OCDCAt2pp: Octadecanoate transport via proton symport, periplasmatic | H+ [periplasm] + octadecanoate (n-C18:0) [periplasm] -> H+ [cytosol] + octadecanoate (n-C18:0) [cytosol] | several | - | - | -
ODSM_EGLTMN_GLCtex: O-Desmethylepigalantamine Glucuronide diffusion extracellular to periplasm | O-Desmethylepigalantamine Glucuronide [extracellular space] <-> O-Desmethylepigalantamine Glucuronide [periplasm] | several | - | - | -
ODSM_EGLTMN_GLCt2pp: Glucuronate transport in via proton symport O-Desmethylepigalantamine Glucuronide, periplasmatic | H+ [periplasm] + O-Desmethylepigalantamine Glucuronide [periplasm] -> H+ [cytosol] + O-Desmethylepigalantamine Glucuronide [cytosol] | several | - | - | -
ODSM_EGLTMNtepp: beta-glucuronidase reaction product export O-Desmethylepigalantamine, periplasmatic | O-Desmethylepigalantamine [cytosol] -> O-Desmethylepigalantamine [periplasm] | several | - | - | -
ODSM_EGLTMNtex: O-Desmethylepigalantamine diffusion extracellular to periplasm | O-Desmethylepigalantamine [extracellular space] <-> O-Desmethylepigalantamine [periplasm] | several | - | - | -
ODSM_GLTMN_GLCtex: O-Desmethylgalantamine Glucuronide diffusion extracellular to periplasm | O-Desmethylgalantamine Glucuronide [extracellular space] <-> O-Desmethylgalantamine Glucuronide [periplasm] | several | - | - | -
ODSM_GLTMN_GLCt2pp: Glucuronate transport in via proton symport O-Desmethylgalantamine Glucuronide, periplasmatic | H+ [periplasm] + O-Desmethylgalantamine Glucuronide [periplasm] -> H+ [cytosol] + O-Desmethylgalantamine Glucuronide [cytosol] | several | - | - | -
ODSM_GLTMNtepp: beta-glucuronidase reaction product export O-Desmethylgalantamine, periplasmatic | O-Desmethylgalantamine [cytosol] -> O-Desmethylgalantamine [periplasm] | several | - | - | -
ODSM_GLTMNtex: O-Desmethylgalantamine diffusion extracellular to periplasm | O-Desmethylgalantamine [extracellular space] <-> O-Desmethylgalantamine [periplasm] | several | - | - | -
OH_ETR_GLCtex: Etravarine Monohydroxylated Glucuronide (M7) diffusion extracellular to periplasm | Etravarine Monohydroxylated Glucuronide (M7) [extracellular space] <-> Etravarine Monohydroxylated Glucuronide (M7) [periplasm] | several | - | - | -
OH_ETR_GLCt2pp: Glucuronate transport in via proton symport Etravarine Monohydroxylated Glucuronide (M7), periplasmatic | H+ [periplasm] + Etravarine Monohydroxylated Glucuronide (M7) [periplasm] -> H+ [cytosol] + Etravarine Monohydroxylated Glucuronide (M7) [cytosol] | several | - | - | -
OH_ETRtepp: beta-glucuronidase reaction product export Etravarine Monohydroxylated (M1  M2  M3), periplasmatic | Etravarine Monohydroxylated (M1, M2, M3) [cytosol] -> Etravarine Monohydroxylated (M1, M2, M3) [periplasm] | several | - | - | -
OH_ETRtex: Etravarine Monohydroxylated (M1, M2, M3) diffusion extracellular to periplasm | Etravarine Monohydroxylated (M1, M2, M3) [extracellular space] <-> Etravarine Monohydroxylated (M1, M2, M3) [periplasm] | several | - | - | -
OH_PBL_GLCtex: Phenobarbital O-Glucuronide diffusion extracellular to periplasm | Phenobarbital O-Glucuronide [extracellular space] <-> Phenobarbital O-Glucuronide [periplasm] | several | - | - | -
OH_PBL_GLCt2pp: Glucuronate transport in via proton symport Phenobarbital O-Glucuronide, periplasmatic | H+ [periplasm] + Phenobarbital O-Glucuronide [periplasm] -> H+ [cytosol] + Phenobarbital O-Glucuronide [cytosol] | several | - | - | -
OH_PBLtepp: beta-glucuronidase reaction product export P-Hydroxyphenobarbital, periplasmatic | P-Hydroxyphenobarbital [cytosol] -> P-Hydroxyphenobarbital [periplasm] | several | - | - | -
OH_PBLtex: P-Hydroxyphenobarbital diffusion extracellular to periplasm | P-Hydroxyphenobarbital [extracellular space] <-> P-Hydroxyphenobarbital [periplasm] | several | - | - | -
OXAtepp: Oxalate secretion by diffusion, periplasmatic | oxalate(2-) [cytosol] -> oxalate(2-) [periplasm] | several | - | - | -
OXAtex: oxalate(2-) diffusion extracellular to periplasm | oxalate(2-) [extracellular space] <-> oxalate(2-) [periplasm] | several | - | - | -
PACtex: phenylacetate diffusion extracellular to periplasm | phenylacetate [extracellular space] <-> phenylacetate [periplasm] | several | - | - | -
PACt2rpp: phenylacetate transport in via proton symporter, periplasmatic | H+ [periplasm] + phenylacetate [periplasm] <-> H+ [cytosol] + phenylacetate [cytosol] | several | - | - | -
PBtex: Lead diffusion extracellular to periplasm | Lead [extracellular space] <-> Lead [periplasm] | several | - | - | -
PBtpp: Lead (Pb+2) ABC transporter, periplasmatic | ATP [cytosol] + H2O [cytosol] + Lead [cytosol] -> ADP [cytosol] + H+ [cytosol] + Lead [periplasm] + phosphate [cytosol] | several | - | - | -
PCRESOLtex: p-Cresol diffusion extracellular to periplasm | p-Cresol [extracellular space] <-> p-Cresol [periplasm] | several | - | - | -
PCRESOLt2rpp: p-cresol transport via proton symport, periplasmatic | H+ [periplasm] + p-Cresol [periplasm] <-> H+ [cytosol] + p-Cresol [cytosol] | several | - | - | -
PHEMEtex: Protoheme diffusion extracellular to periplasm | Protoheme [extracellular space] <-> Protoheme [periplasm] | several | - | - | -
HEMEtipp: Heme transport via ABC system, periplasmatic | ATP [cytosol] + H2O [cytosol] + Protoheme [periplasm] -> ADP [cytosol] + H+ [cytosol] + Protoheme [cytosol] + phosphate [cytosol] | several | - | - | -
PHE_Ltex: L-phenylalanine diffusion extracellular to periplasm | L-phenylalanine [extracellular space] <-> L-phenylalanine [periplasm] | several | - | - | -
PHEt2pp: L-phenylalanine transport via proton symport, periplasmatic | H+ [periplasm] + L-phenylalanine [periplasm] -> H+ [cytosol] + L-phenylalanine [cytosol] | several | - | - | -
PHEtecpp: Transport of L-Phenylalanine  via Diffusion, periplasmatic | L-phenylalanine [periplasm] <-> L-phenylalanine [cytosol] | several | - | - | -
PHPPA_GLCtex: 3-(3-Hydroxyphenyl)Propionate Glucuronide diffusion extracellular to periplasm | 3-(3-Hydroxyphenyl)Propionate Glucuronide [extracellular space] <-> 3-(3-Hydroxyphenyl)Propionate Glucuronide [periplasm] | several | - | - | -
PHPPA_GLCt2pp: Glucuronate transport in via proton symport 3-(3-Hydroxyphenyl)Propionate Glucuronide, periplasmatic | H+ [periplasm] + 3-(3-Hydroxyphenyl)Propionate Glucuronide [periplasm] -> H+ [cytosol] + 3-(3-Hydroxyphenyl)Propionate Glucuronide [cytosol] | several | - | - | -
PHPPAtepp: beta-glucuronidase reaction product export 3-(3-hydroxyphenyl)propionate, periplasmatic | p-hydroxyphenylpropionic acid [cytosol] -> p-hydroxyphenylpropionic acid [periplasm] | several | - | - | -
PHPPAtex: p-hydroxyphenylpropionic acid diffusion extracellular to periplasm | p-hydroxyphenylpropionic acid [extracellular space] <-> p-hydroxyphenylpropionic acid [periplasm] | several | - | - | -
PHTN_GLCtex: Phenacetin Glucuronide diffusion extracellular to periplasm | Phenacetin Glucuronide [extracellular space] <-> Phenacetin Glucuronide [periplasm] | several | - | - | -
PHTN_GLCt2pp: Glucuronate transport in via proton symport Phenacetin Glucuronide, periplasmatic | H+ [periplasm] + Phenacetin Glucuronide [periplasm] -> H+ [cytosol] + Phenacetin Glucuronide [cytosol] | several | - | - | -
PIMEtex: Pimelate diffusion extracellular to periplasm | Pimelate [extracellular space] <-> Pimelate [periplasm] | several | - | - | -
PIMEtrpp: pimelate transport via diffusion, reversible, periplasmatic | Pimelate [periplasm] <-> Pimelate [cytosol] | several | - | - | -
PIabcpp: phosphate transport via ABC system, periplasmatic | ATP [cytosol] + H2O [cytosol] + phosphate [periplasm] -> ADP [cytosol] + H+ [cytosol] + 2 phosphate [cytosol] | several | - | - | -
PIt6bipp: PIt6b irreversible, periplasmatic | H+ [periplasm] + phosphate [periplasm] -> H+ [cytosol] + phosphate [cytosol] | several | - | - | -
PIt7irpp: PIt7ir, periplasmatic | 3 Sodium [periplasm] + phosphate [periplasm] -> 3 Sodium [cytosol] + phosphate [cytosol] | several | - | - | -
PItex: hydrogenphosphate diffusion extracellular to periplasm | phosphate [extracellular space] <-> phosphate [periplasm] | several | - | - | -
PNTO_Rtex: (R)-Pantothenate diffusion extracellular to periplasm | (R)-Pantothenate [extracellular space] <-> (R)-Pantothenate [periplasm] | several | - | - | -
PNTOt4pp: Pantothenate sodium symporter, periplasmatic | Sodium [periplasm] + (R)-Pantothenate [periplasm] -> Sodium [cytosol] + (R)-Pantothenate [cytosol] | several | - | - | -
PPAt2rpp: Propionate transport via proton symport reversible, periplasmatic | H+ [cytosol] + Propionate [cytosol] <-> H+ [periplasm] + Propionate [periplasm] | several | - | - | -
PPAtex: propionate diffusion extracellular to periplasm | Propionate [extracellular space] <-> Propionate [periplasm] | several | - | - | -
PPItepp: Diphosphate exporter, periplasmatic | Diphosphate [cytosol] -> Diphosphate [periplasm] | several | - | - | -
PPItex: Diphosphate diffusion extracellular to periplasm | Diphosphate [extracellular space] <-> Diphosphate [periplasm] | several | - | - | -
PPPNtex: Phenylpropanoate diffusion extracellular to periplasm | Phenylpropanoate [extracellular space] <-> Phenylpropanoate [periplasm] | several | - | - | -
PPPNt2rpp: 3-phenylpropionate transport via proton symport, reversible, periplasmatic | H+ [periplasm] + Phenylpropanoate [periplasm] <-> H+ [cytosol] + Phenylpropanoate [cytosol] | several | - | - | -
PROB_GLCtex: Probenecid Acyl Beta-D-Glucuronide diffusion extracellular to periplasm | Probenecid Acyl Beta-D-Glucuronide [extracellular space] <-> Probenecid Acyl Beta-D-Glucuronide [periplasm] | several | - | - | -
PROB_GLCt2pp: Glucuronate transport in via proton symport Probenecid Acyl Beta-D-Glucuronide, periplasmatic | H+ [periplasm] + Probenecid Acyl Beta-D-Glucuronide [periplasm] -> H+ [cytosol] + Probenecid Acyl Beta-D-Glucuronide [cytosol] | several | - | - | -
PROBtepp: beta-glucuronidase reaction product export Probenecid, periplasmatic | Probenecid [cytosol] -> Probenecid [periplasm] | several | - | - | -
PROBtex: Probenecid diffusion extracellular to periplasm | Probenecid [extracellular space] <-> Probenecid [periplasm] | several | - | - | -
PRONT_GLCtex: Prontosil Glucuronide diffusion extracellular to periplasm | Prontosil Glucuronide [extracellular space] <-> Prontosil Glucuronide [periplasm] | several | - | - | -
PRONT_GLCt2pp: Glucuronate transport in via proton symport Prontosil Glucuronide, periplasmatic | H+ [periplasm] + Prontosil Glucuronide [periplasm] -> H+ [cytosol] + Prontosil Glucuronide [cytosol] | several | - | - | -
PRONTtepp: beta-glucuronidase reaction product export Prontosil, periplasmatic | Prontosil [cytosol] -> Prontosil [periplasm] | several | - | - | -
PRONTtex: Prontosil diffusion extracellular to periplasm | Prontosil [extracellular space] <-> Prontosil [periplasm] | several | - | - | -
PROPL_GLCtex: Propranolol Glucuronide diffusion extracellular to periplasm | Propranolol Glucuronide [extracellular space] <-> Propranolol Glucuronide [periplasm] | several | - | - | -
PROPL_GLCt2pp: Glucuronate transport in via proton symport Propranolol Glucuronide, periplasmatic | H+ [periplasm] + Propranolol Glucuronide [periplasm] -> H+ [cytosol] + Propranolol Glucuronide [cytosol] | several | - | - | -
PROPLtepp: beta-glucuronidase reaction product export Propranolol, periplasmatic | Propranolol [cytosol] -> Propranolol [periplasm] | several | - | - | -
PROPLtex: Propranolol diffusion extracellular to periplasm | Propranolol [extracellular space] <-> Propranolol [periplasm] | several | - | - | -
PRO_Ltex: L-proline diffusion extracellular to periplasm | L-proline [extracellular space] <-> L-proline [periplasm] | several | - | - | -
PROPAT4tepp: Transport of Proline via Pat4, periplasmatic | L-proline [periplasm] <-> L-proline [cytosol] | several | - | - | -
PROabcpp: L-proline transport via ABC system, periplasmatic | ATP [cytosol] + H2O [cytosol] + L-proline [periplasm] -> ADP [cytosol] + H+ [cytosol] + phosphate [cytosol] + L-proline [cytosol] | several | - | - | -
PROt2pp: L proline transport in via proton symport, periplasmatic | H+ [periplasm] + L-proline [periplasm] -> H+ [cytosol] + L-proline [cytosol] | several | - | - | -
PROt4pp: Na+/Proline-L Symporter, periplasmatic | Sodium [periplasm] + L-proline [periplasm] -> Sodium [cytosol] + L-proline [cytosol] | several | - | - | -
PRX_MII_GLCtex: Paroxetine Mii Glucuronide diffusion extracellular to periplasm | Paroxetine Mii Glucuronide [extracellular space] <-> Paroxetine Mii Glucuronide [periplasm] | several | - | - | -
PRX_MII_GLCt2pp: Glucuronate transport in via proton symport Paroxetine Mii Glucuronide, periplasmatic | H+ [periplasm] + Paroxetine Mii Glucuronide [periplasm] -> H+ [cytosol] + Paroxetine Mii Glucuronide [cytosol] | several | - | - | -
PRX_MIItepp: beta-glucuronidase reaction product export Paroxetine Mii, periplasmatic | Paroxetine Mii [cytosol] -> Paroxetine Mii [periplasm] | several | - | - | -
PRX_MIItex: Paroxetine Mii diffusion extracellular to periplasm | Paroxetine Mii [extracellular space] <-> Paroxetine Mii [periplasm] | several | - | - | -
PRX_MI_GLCtex: Paroxetine Mi Glucuronide diffusion extracellular to periplasm | Paroxetine Mi Glucuronide [extracellular space] <-> Paroxetine Mi Glucuronide [periplasm] | several | - | - | -
PRX_MI_GLCt2pp: Glucuronate transport in via proton symport Paroxetine Mi Glucuronide, periplasmatic | H+ [periplasm] + Paroxetine Mi Glucuronide [periplasm] -> H+ [cytosol] + Paroxetine Mi Glucuronide [cytosol] | several | - | - | -
PRX_MItepp: beta-glucuronidase reaction product export Paroxetine Mi, periplasmatic | Paroxetine Mi [cytosol] -> Paroxetine Mi [periplasm] | several | - | - | -
PRX_MItex: Paroxetine Mi diffusion extracellular to periplasm | Paroxetine Mi [extracellular space] <-> Paroxetine Mi [periplasm] | several | - | - | -
PTVSTGLUCtex: pitavastatin-glucuronide diffusion extracellular to periplasm | pitavastatin-glucuronide [extracellular space] <-> pitavastatin-glucuronide [periplasm] | several | - | - | -
PTVSTGLUCt2pp: Glucuronate transport in via proton symport pitavastatin-glucuronide, periplasmatic | H+ [periplasm] + pitavastatin-glucuronide [periplasm] -> H+ [cytosol] + pitavastatin-glucuronide [cytosol] | several | - | - | -
PTVSTtepp: beta-glucuronidase reaction product export pitavastatin, periplasmatic | pitavastatin [cytosol] -> pitavastatin [periplasm] | several | - | - | -
PTVSTtex: pitavastatin diffusion extracellular to periplasm | pitavastatin [extracellular space] <-> pitavastatin [periplasm] | several | - | - | -
PVSGLUCtex: pravastatin glucuronide diffusion extracellular to periplasm | pravastatin glucuronide [extracellular space] <-> pravastatin glucuronide [periplasm] | several | - | - | -
PVSGLUCt2pp: Glucuronate transport in via proton symport pravastatin glucuronide, periplasmatic | H+ [periplasm] + pravastatin glucuronide [periplasm] -> H+ [cytosol] + pravastatin glucuronide [cytosol] | several | - | - | -
PVStepp: beta-glucuronidase reaction product export pravastatin, periplasmatic | pravastatin [cytosol] -> pravastatin [periplasm] | several | - | - | -
PVStex: pravastatin diffusion extracellular to periplasm | pravastatin [extracellular space] <-> pravastatin [periplasm] | several | - | - | -
PYDAMtex: Pyridoxamine diffusion extracellular to periplasm | Pyridoxamine [extracellular space] <-> Pyridoxamine [periplasm] | several | - | - | -
PYDAMabcpp: Pyridoxamine transport via ECF transporter, periplasmatic | ATP [cytosol] + H2O [cytosol] + Pyridoxamine [periplasm] -> ADP [cytosol] + H+ [cytosol] + phosphate [cytosol] + Pyridoxamine [cytosol] | several | - | - | -
PYDXNtex: Pyridoxine diffusion extracellular to periplasm | Pyridoxine [extracellular space] <-> Pyridoxine [periplasm] | several | - | - | -
PYDXNabcpp: Pyridoxine transport via ECF transporter, periplasmatic | ATP [cytosol] + H2O [cytosol] + Pyridoxine [periplasm] -> ADP [cytosol] + H+ [cytosol] + phosphate [cytosol] + Pyridoxine [cytosol] | several | - | - | -
PYDXtex: Pyridoxal diffusion extracellular to periplasm | Pyridoxal [extracellular space] <-> Pyridoxal [periplasm] | several | - | - | -
PYDXabcpp: Pyridoxal transport via ECF transporter, periplasmatic | ATP [cytosol] + H2O [cytosol] + Pyridoxal [periplasm] -> ADP [cytosol] + H+ [cytosol] + phosphate [cytosol] + Pyridoxal [cytosol] | several | - | - | -
R406_GLCtex: Lactam N-Glucuronide Of R406 diffusion extracellular to periplasm | Lactam N-Glucuronide Of R406 [extracellular space] <-> Lactam N-Glucuronide Of R406 [periplasm] | several | - | - | -
R406_GLCt2pp: Glucuronate transport in via proton symport Lactam N-Glucuronide Of R406, periplasmatic | H+ [periplasm] + Lactam N-Glucuronide Of R406 [periplasm] -> H+ [cytosol] + Lactam N-Glucuronide Of R406 [cytosol] | several | - | - | -
R406tepp: beta-glucuronidase reaction product export R406, periplasmatic | R406 [cytosol] -> R406 [periplasm] | several | - | - | -
R406tex: R406 diffusion extracellular to periplasm | R406 [extracellular space] <-> R406 [periplasm] | several | - | - | -
R529_GLCtex: Glucuronide R529 diffusion extracellular to periplasm | Glucuronide R529 [extracellular space] <-> Glucuronide R529 [periplasm] | several | - | - | -
R529_GLCt2pp: Glucuronate transport in via proton symport Glucuronide R529, periplasmatic | H+ [periplasm] + Glucuronide R529 [periplasm] -> H+ [cytosol] + Glucuronide R529 [cytosol] | several | - | - | -
R529tepp: beta-glucuronidase reaction product export R529, periplasmatic | R529 [cytosol] -> R529 [periplasm] | several | - | - | -
R529tex: R529 diffusion extracellular to periplasm | R529 [extracellular space] <-> R529 [periplasm] | several | - | - | -
R788tex: R788 (Fostamatinib) diffusion extracellular to periplasm | R788 (Fostamatinib) [extracellular space] <-> R788 (Fostamatinib) [periplasm] | several | - | - | -
REGFNB_GLCtex: regorafenib-N-?î?Ö-glucuronide diffusion extracellular to periplasm | regorafenib-N-ß-glucuronide [extracellular space] <-> regorafenib-N-ß-glucuronide [periplasm] | several | - | - | -
REGFNB_GLCt2pp: Glucuronate transport in via proton symport regorafenib-glucuronide, periplasmatic | H+ [periplasm] + regorafenib-N-ß-glucuronide [periplasm] -> H+ [cytosol] + regorafenib-N-ß-glucuronide [cytosol] | several | - | - | -
REGFNBtepp: beta-glucuronidase reaction product export regorafenib, periplasmatic | Regorafenib [cytosol] -> Regorafenib [periplasm] | several | - | - | -
REGFNBtex: Regorafenib diffusion extracellular to periplasm | Regorafenib [extracellular space] <-> Regorafenib [periplasm] | several | - | - | -
REP_GLCtex: Repaglinide Acyl-Beta-D-Glucuronide diffusion extracellular to periplasm | Repaglinide Acyl-Beta-D-Glucuronide [extracellular space] <-> Repaglinide Acyl-Beta-D-Glucuronide [periplasm] | several | - | - | -
REP_GLCt2pp: Glucuronate transport in via proton symport Repaglinide Acyl-Beta-D-Glucuronide, periplasmatic | H+ [periplasm] + Repaglinide Acyl-Beta-D-Glucuronide [periplasm] -> H+ [cytosol] + Repaglinide Acyl-Beta-D-Glucuronide [cytosol] | several | - | - | -
REPtepp: beta-glucuronidase reaction product export Repaglinide, periplasmatic | Repaglinide [cytosol] -> Repaglinide [periplasm] | several | - | - | -
REPtex: Repaglinide diffusion extracellular to periplasm | Repaglinide [extracellular space] <-> Repaglinide [periplasm] | several | - | - | -
RIBFLVtex: Riboflavin diffusion extracellular to periplasm | Riboflavin [extracellular space] <-> Riboflavin [periplasm] | several | - | - | -
RIBFLVt2rpp: riboflavin transport in via proton symport reversible, periplasmatic | H+ [periplasm] + Riboflavin [periplasm] <-> H+ [cytosol] + Riboflavin [cytosol] | several | - | - | -
RIB_Dtex: D-ribose diffusion extracellular to periplasm | D-ribose [extracellular space] <-> D-ribose [periplasm] | several | - | - | -
RIBabcpp: D-ribose transport via ABC system, periplasmatic | ATP [cytosol] + H2O [cytosol] + D-ribose [periplasm] -> ADP [cytosol] + H+ [cytosol] + phosphate [cytosol] + D-ribose [cytosol] | several | 3.6.3.17 | - | -
RIBABCtepp: D-ribose transport out via ABC system, periplasmatic | ATP [cytosol] + H2O [cytosol] + D-ribose [cytosol] -> ADP [cytosol] + H+ [cytosol] + phosphate [cytosol] + D-ribose [periplasm] | several | - | - | -
RPN_104557_CB_GLCtex: SKF 104557 Carbamyl Glucuronide diffusion extracellular to periplasm | SKF 104557 Carbamyl Glucuronide [extracellular space] <-> SKF 104557 Carbamyl Glucuronide [periplasm] | several | - | - | -
RPN_104557_CB_GLCt2pp: Glucuronate transport in via proton symport SKF 104557 Carbamyl Glucuronide, periplasmatic | H+ [periplasm] + SKF 104557 Carbamyl Glucuronide [periplasm] -> H+ [cytosol] + SKF 104557 Carbamyl Glucuronide [cytosol] | several | - | - | -
RPN_104557tepp: beta-glucuronidase reaction product export SKF 104557  (N-Despropyl Ropinirole), periplasmatic | SKF 104557 (N-Despropyl Ropinirole) [cytosol] -> SKF 104557 (N-Despropyl Ropinirole) [periplasm] | several | - | - | -
RPN_104557tex: SKF 104557  (N-Despropyl Ropinirole) diffusion extracellular to periplasm | SKF 104557 (N-Despropyl Ropinirole) [extracellular space] <-> SKF 104557 (N-Despropyl Ropinirole) [periplasm] | several | - | - | -
RPN_96990_GLCtex: SKF 96990 Glucuronide diffusion extracellular to periplasm | SKF 96990 Glucuronide [extracellular space] <-> SKF 96990 Glucuronide [periplasm] | several | - | - | -
RPN_96990_GLCt2pp: Glucuronate transport in via proton symport SKF 96990 Glucuronide, periplasmatic | H+ [periplasm] + SKF 96990 Glucuronide [periplasm] -> H+ [cytosol] + SKF 96990 Glucuronide [cytosol] | several | - | - | -
RPN_96990tepp: beta-glucuronidase reaction product export SKF 96990, periplasmatic | SKF 96990 [cytosol] -> SKF 96990 [periplasm] | several | - | - | -
RPN_96990tex: SKF 96990 diffusion extracellular to periplasm | SKF 96990 [extracellular space] <-> SKF 96990 [periplasm] | several | - | - | -
RPN_OH_GLCtex: SKF 89124 Glucuronide diffusion extracellular to periplasm | SKF 89124 Glucuronide [extracellular space] <-> SKF 89124 Glucuronide [periplasm] | several | - | - | -
RPN_OH_GLCt2pp: Glucuronate transport in via proton symport SKF 89124 Glucuronide, periplasmatic | H+ [periplasm] + SKF 89124 Glucuronide [periplasm] -> H+ [cytosol] + SKF 89124 Glucuronide [cytosol] | several | - | - | -
RPN_OHtepp: beta-glucuronidase reaction product export Hydroxy Ropinirole, periplasmatic | Hydroxy Ropinirole [cytosol] -> Hydroxy Ropinirole [periplasm] | several | - | - | -
RPN_OHtex: Hydroxy Ropinirole diffusion extracellular to periplasm | Hydroxy Ropinirole [extracellular space] <-> Hydroxy Ropinirole [periplasm] | several | - | - | -
RSVGLUCtex: rosuvastatin-glucuronide diffusion extracellular to periplasm | rosuvastatin-glucuronide [extracellular space] <-> rosuvastatin-glucuronide [periplasm] | several | - | - | -
RSVGLUCt2pp: Glucuronate transport in via proton symport rosuvastatin-glucuronide, periplasmatic | H+ [periplasm] + rosuvastatin-glucuronide [periplasm] -> H+ [cytosol] + rosuvastatin-glucuronide [cytosol] | several | - | - | -
RSVtepp: beta-glucuronidase reaction product export rosuvastatin, periplasmatic | rosuvastatin [cytosol] -> rosuvastatin [periplasm] | several | - | - | -
RSVtex: rosuvastatin diffusion extracellular to periplasm | rosuvastatin [extracellular space] <-> rosuvastatin [periplasm] | several | - | - | -
R_6OH_WARF_GLCtex: R-6-Hydroxywarfarin Glucuronate diffusion extracellular to periplasm | R-6-Hydroxywarfarin Glucuronate [extracellular space] <-> R-6-Hydroxywarfarin Glucuronate [periplasm] | several | - | - | -
R_6OH_WARF_GLCt2pp: Glucuronate transport in via proton symport R-6-Hydroxywarfarin Glucuronate, periplasmatic | R-6-Hydroxywarfarin Glucuronate [periplasm] + H+ [periplasm] -> R-6-Hydroxywarfarin Glucuronate [cytosol] + H+ [cytosol] | several | - | - | -
R_6OH_WARFtepp: beta-glucuronidase reaction product export R-6-Hydroxywarfarin, periplasmatic | R-6-Hydroxywarfarin [cytosol] -> R-6-Hydroxywarfarin [periplasm] | several | - | - | -
R_6OH_WARFtex: R-6-Hydroxywarfarin diffusion extracellular to periplasm | R-6-Hydroxywarfarin [extracellular space] <-> R-6-Hydroxywarfarin [periplasm] | several | - | - | -
R_7OH_WARF_GLCtex: R-7-Hydroxy Warfarin Glucuronate diffusion extracellular to periplasm | R-7-Hydroxy Warfarin Glucuronate [extracellular space] <-> R-7-Hydroxy Warfarin Glucuronate [periplasm] | several | - | - | -
R_7OH_WARF_GLCt2pp: Glucuronate transport in via proton symport R-7-Hydroxy Warfarin Glucuronate, periplasmatic | R-7-Hydroxy Warfarin Glucuronate [periplasm] + H+ [periplasm] -> R-7-Hydroxy Warfarin Glucuronate [cytosol] + H+ [cytosol] | several | - | - | -
R_7OH_WARFtepp: beta-glucuronidase reaction product export R-7-Hydroxywarfarin, periplasmatic | R-7-Hydroxywarfarin [cytosol] -> R-7-Hydroxywarfarin [periplasm] | several | - | - | -
R_7OH_WARFtex: R-7-Hydroxywarfarin diffusion extracellular to periplasm | R-7-Hydroxywarfarin [extracellular space] <-> R-7-Hydroxywarfarin [periplasm] | several | - | - | -
R_8OH_WARF_GLCtex: R-8-Hydroxywarfarin Glucuronate diffusion extracellular to periplasm | R-8-Hydroxywarfarin Glucuronate [extracellular space] <-> R-8-Hydroxywarfarin Glucuronate [periplasm] | several | - | - | -
R_8OH_WARF_GLCt2pp: Glucuronate transport in via proton symport R-8-Hydroxywarfarin Glucuronate, periplasmatic | R-8-Hydroxywarfarin Glucuronate [periplasm] + H+ [periplasm] -> R-8-Hydroxywarfarin Glucuronate [cytosol] + H+ [cytosol] | several | - | - | -
R_8OH_WARFtepp: beta-glucuronidase reaction product export R-8-Hydroxywarfarin, periplasmatic | R-8-Hydroxywarfarin [cytosol] -> R-8-Hydroxywarfarin [periplasm] | several | - | - | -
R_8OH_WARFtex: R-8-Hydroxywarfarin diffusion extracellular to periplasm | R-8-Hydroxywarfarin [extracellular space] <-> R-8-Hydroxywarfarin [periplasm] | several | - | - | -
SALCNtex: Salicin diffusion extracellular to periplasm | Salicin [extracellular space] <-> Salicin [periplasm] | several | - | - | -
SALCptspp: salicin transport via PEP:Pyr PTS, periplasmatic | Phosphoenolpyruvate [cytosol] + Salicin [periplasm] -> Pyruvate [cytosol] + Salicin 6-phosphate [cytosol] | several | - | - | -
SBT_Dtex: D-glucitol diffusion extracellular to periplasm | D-glucitol [extracellular space] <-> D-glucitol [periplasm] | several | - | - | -
SBTptspp: D sorbitol transport via PEPPyr PTS, periplasmatic | Phosphoenolpyruvate [cytosol] + D-glucitol [periplasm] -> Pyruvate [cytosol] + D-Sorbitol 6-phosphate [cytosol] | several | - | - | -
SB_611855tepp: beta-glucuronidase reaction product export Sb-611855 (Intermediate Of M3), periplasmatic | Sb-611855 (Intermediate Of M3) [cytosol] -> Sb-611855 (Intermediate Of M3) [periplasm] | several | - | - | -
SB_611855tex: Sb-611855 (Intermediate Of M3) diffusion extracellular to periplasm | Sb-611855 (Intermediate Of M3) [extracellular space] <-> Sb-611855 (Intermediate Of M3) [periplasm] | several | - | - | -
SB_Ytepp: beta-glucuronidase reaction product export Sb_Y (Intermediate Of M4), periplasmatic | Sb_Y (Intermediate Of M4) [cytosol] -> Sb_Y (Intermediate Of M4) [periplasm] | several | - | - | -
SB_Ytex: Sb_Y (Intermediate Of M4) diffusion extracellular to periplasm | Sb_Y (Intermediate Of M4) [extracellular space] <-> Sb_Y (Intermediate Of M4) [periplasm] | several | - | - | -
SCH_488128tex: SCH 488128 diffusion extracellular to periplasm | SCH 488128 [extracellular space] <-> SCH 488128 [periplasm] | several | - | - | -
SCH_488128t2pp: Glucuronate transport in via proton symport SCH 488128, periplasmatic | H+ [periplasm] + SCH 488128 [periplasm] -> H+ [cytosol] + SCH 488128 [cytosol] | several | - | - | -